One subsystem of Path2Models BMID000000142593, a genome-scale metabolic model of Brucella melitensis NI: 1 reaction and 4 genes.
The model assigns no subsystems; reactions are grouped by the KEGG pathway of their KEGG reaction, so a group may be only a fragment of its pathway. Arrows are two-way because the pipeline did not curate directions.

1. Acetyl-CoA:carbon-dioxide ligase (ADP-forming), EC 6.4.1.2
   H(+) + malonyl-CoA(5-) + ADP + phosphate <-> acetyl-CoA(4-) + ATP + bicarbonate  (intracellular)
   Genes: BMNI_I0893 or BMNI_I0894 or BMNI_I1931 or BMNI_I2005

Genes: BMNI_I0893, BMNI_I0894, BMNI_I1931, BMNI_I2005

Subsystem: Aflatoxin biosynthesis